One subsystem of Path2Models BMID000000140813, a genome-scale metabolic model of Thermotoga thermarum DSM 5069: 37 reactions and 60 genes.
The model assigns no subsystems; reactions are grouped by the KEGG pathway of their KEGG reaction, so a group may be only a fragment of its pathway. Arrows are two-way because the pipeline did not curate directions.

reaction | equation | compartment | EC | gene rule | PMID
D-fructose-1,6-bisphosphate D-glyceraldehyde-3-phosphate-lyase (glycerone-phosphate-forming) | D-fructofuranose 1,6-bisphosphate(4-) <-> D-glyceraldehyde 3-phosphate + glycerone phosphate | intracellular | 4.1.2.13 | Theth_0029 or MetaCyc_GHXV_32_MONOMER | -
D-glyceraldehyde-3-phosphate:NAD+ oxidoreductase (phosphorylating) | H(+) + NADH(2-) + 3-phosphonato-D-glyceroyl phosphate(4-) <-> D-glyceraldehyde 3-phosphate + NAD(+) + phosphate | intracellular | 1.2.1.12, 1.2.1.13, 1.2.1.59 | Theth_0583 or MetaCyc_GHXV_596_MONOMER | -
D-glyceraldehyde-3-phosphate aldose-ketose-isomerase | glycerone phosphate <-> D-glyceraldehyde 3-phosphate | intracellular | 5.3.1.1 | Theth_0581 or MetaCyc_GHXV_594_MONOMER | -
D-glyceraldehyde-3-phosphate:ferredoxin oxidoreductase | 2 H(+) + 3-phospho-D-glycerate + 2 reduced ferredoxin <-> 2 oxidized ferredoxin + H2O + D-glyceraldehyde 3-phosphate | intracellular | 1.2.7.5, 1.2.7.6 | Theth_0853 or Theth_1019 | -
D-glyceraldehyde-3-phosphate:NADP+ oxidoreductase (phosphorylating) | H(+) + 3-phosphonato-D-glyceroyl phosphate(4-) + NADPH <-> NADP(+) + D-glyceraldehyde 3-phosphate + phosphate | intracellular | 1.2.1.13, 1.2.1.59 | Theth_0583 | -
D-glyceraldehyde 3-phosphate:NADP+ oxidoreductase | H2O + NADP(+) + D-glyceraldehyde 3-phosphate <-> 2 H(+) + 3-phospho-D-glycerate + NADPH | intracellular | 1.2.1.9 | Theth_0853 or Theth_1019 | -
2-Phospho-D-glycerate 2,3-phosphomutase | 3-phospho-D-glycerate <-> 2-phospho-D-glycerate | intracellular | 5.4.2.1, 5.4.2.4 | Theth_1289 or Theth_1879 or MetaCyc_GHXV_1917_MONOMER or MetaCyc_GHXV_1323_MONOMER | -
2-phospho-D-glycerate hydro-lyase (phosphoenolpyruvate-forming) | H2O + phosphoenolpyruvate <-> 2-phospho-D-glycerate | intracellular | 4.2.1.11 | Theth_0657 or MetaCyc_GHXV_671_MONOMER | -
ATP:3-phospho-D-glycerate 1-phosphotransferase | 3-phosphonato-D-glyceroyl phosphate(4-) + ADP <-> 3-phospho-D-glycerate + ATP | intracellular | 2.7.2.3 | Theth_0582 or MetaCyc_GHXV_595_MONOMER | -
pyruvate:ferredoxin 2-oxidoreductase (CoA-acetylating) | H(+) + CO(2) + reduced ferredoxin + acetyl-CoA(4-) <-> CoA + oxidized ferredoxin + pyruvate | intracellular | 1.2.7.-, 1.2.7.1 | Theth_1824 or Theth_1825 or Theth_1826 or Theth_1827 or Theth_0422 or MetaCyc_GHXV_949_MONOMER or MetaCyc_GHXV_1880_MONOMER or MetaCyc_GHXV_1860_MONOMER or MetaCyc_GHXV_1861_MONOMER or MetaCyc_GHXV_1862_MONOMER | -
(S)-Lactate:NAD+ oxidoreductase | H(+) + NADH(2-) + pyruvate <-> (S)-lactate + NAD(+) | intracellular | 1.1.1.27 | Theth_1515 or MetaCyc_GHXV_1548_MONOMER | -
enzyme N6-(dihydrolipoyl)lysine:NAD+ oxidoreductase | H(+) + NADH(2-) + Enzyme N6-(lipoyl)lysine <-> dihydrolipoylprotein + NAD(+) | intracellular | 1.8.1.4 | Theth_0422 or Theth_0119 or Theth_0120 or Theth_0404 or Theth_0405 or Theth_0925 or Theth_0926 or Theth_1841 or Theth_1842 or Theth_1843 or Theth_1844 or Theth_1824 or Theth_1825 or Theth_1826 or Theth_1827 | -
acetyl-CoA:enzyme N6-(dihydrolipoyl)lysine S-acetyltransferase | dihydrolipoylprotein + acetyl-CoA(4-) <-> CoA + [Dihydrolipoyllysine-residue acetyltransferase] S-acetyldihydrolipoyllysine | intracellular | 2.3.1.12 | Theth_0422 or Theth_1824 or Theth_1825 or Theth_1826 or Theth_1827 | -
R03270 | H(+) + [Dihydrolipoyllysine-residue acetyltransferase] S-acetyldihydrolipoyllysine + Thiamine diphosphate <-> 2-Hydroxyethyl-ThPP + Enzyme N6-(lipoyl)lysine | intracellular | 1.2.4.1 | Theth_0422 or Theth_1824 or Theth_1825 or Theth_1826 or Theth_1827 | -
pyruvate:thiamin diphosphate acetaldehydetransferase (decarboxylating) | H(+) + H(+) + pyruvate + Thiamine diphosphate <-> CO(2) + 2-Hydroxyethyl-ThPP | intracellular | 1.2.4.1, 2.2.1.6, 4.1.1.1 | Theth_0199 or Theth_0200 or Theth_0422 or Theth_1824 or Theth_1825 or Theth_1826 or Theth_1827 | -
ATP:oxaloacetate carboxy-lyase (transphosphorylating;phosphoenolpyruvate-forming) | CO(2) + ADP + phosphoenolpyruvate <-> ATP + oxaloacetate | intracellular | 4.1.1.49 | - | -
ethanol:NAD+ oxidoreductase | H(+) + NADH(2-) + acetaldehyde <-> ethanol + NAD(+) | intracellular | 1.1.1.1, 1.1.1.6, 1.1.1.71, 1.1.1.78 | - | -
Acetaldehyde:NAD+ oxidoreductase | H2O + acetaldehyde + NAD(+) <-> 2 H(+) + NADH(2-) + acetate | intracellular | 1.17.1.4, 1.2.1.18, 1.2.1.19, 1.2.1.21, 1.2.1.22, 1.2.1.24, 1.2.1.28, 1.2.1.3, 1.2.1.31, 1.2.1.32, 1.2.1.36, 1.2.1.39, 1.2.1.41, 1.2.1.46, 1.2.1.47, 1.2.1.48, 1.2.1.5, 1.2.1.69, 1.2.1.8, 1.5.1.12 | MetaCyc_GHXV_1796_MONOMER | -
Acetate:CoA ligase (ADP-forming) | CoA + acetate + ATP <-> acetyl-CoA(4-) + ADP + phosphate | intracellular | 6.2.1.13 | - | -
ATP:pyruvate 2-O-phosphotransferase | pyruvate + ATP <-> H(+) + ADP + phosphoenolpyruvate | intracellular | 2.7.1.40 | Theth_1880 or MetaCyc_GHXV_1918_MONOMER | -
ATP:D-fructose-6-phosphate 1-phosphotransferase | H(+) + D-fructofuranose 1,6-bisphosphate(4-) + ADP <-> ATP + beta-D-fructofuranose 6-phosphate(2-) | intracellular | 2.7.1.11 | Theth_1881 or Theth_1889 or Theth_1894 or MetaCyc_GHXV_1919_MONOMER or MetaCyc_GHXV_1927_MONOMER or MetaCyc_GHXV_1932_MONOMER | -
alpha-D-Glucose 6-phosphate ketol-isomerase | beta-D-fructofuranose 6-phosphate(2-) <-> alpha-D-glucose 6-phosphate(2-) | intracellular | 5.3.1.9 | Theth_0337 or MetaCyc_GHXV_341_MONOMER | -
alpha-D-Glucose 6-phosphate ketol-isomerase | alpha-D-glucose 6-phosphate(2-) <-> beta-D-glucose 6-phosphate(2-) | intracellular | 5.1.3.15, 5.3.1.9 | Theth_0337 | -
D-glucose-6-phosphate aldose-ketose-isomerase | beta-D-fructofuranose 6-phosphate(2-) <-> beta-D-glucose 6-phosphate(2-) | intracellular | 5.3.1.9 | Theth_0337 or MetaCyc_GHXV_341_MONOMER | -
ATP:beta-D-glucose 6-phosphotransferase | H(+) + beta-D-glucose 6-phosphate(2-) + ADP <-> beta-D-glucose + ATP | intracellular | 2.7.1.1, 2.7.1.2 | Theth_0333 or Theth_0713 or MetaCyc_GHXV_729_MONOMER | -
D-glucose 1-epimerase | beta-D-glucose <-> alpha-D-glucose | intracellular | 5.1.3.3 | Theth_0155 | -
ATP:alpha-D-glucose 6-phosphotransferase | H(+) + alpha-D-glucose 6-phosphate(2-) + ADP <-> ATP + alpha-D-glucose | intracellular | 2.7.1.1, 2.7.1.2 | Theth_0333 or Theth_0713 | -
alpha-D-Glucose 6-phosphate phosphohydrolase | H2O + alpha-D-glucose 6-phosphate(2-) <-> phosphate + alpha-D-glucose | intracellular | 3.1.3.9 | Theth_0333 or Theth_0713 | -
Polyphosphate:D-glucose 6-phosphotransferase | an oligophosphate + alpha-D-glucose <-> an oligophosphate + alpha-D-glucose 6-phosphate(2-) | intracellular | 2.7.1.63 | Theth_0333 or Theth_0713 | -
Polyphosphate:D-glucose 6-phosphotransferase | beta-D-glucose + an oligophosphate <-> an oligophosphate + beta-D-glucose 6-phosphate(2-) | intracellular | 2.7.1.63 | Theth_0333 or Theth_0713 | -
Arbutin 6-phosphate glucohydrolase | H2O + arbutin 6-phosphate <-> hydroquinone + beta-D-glucose 6-phosphate(2-) | intracellular | 3.2.1.86 | Theth_0444 or MetaCyc_GHXV_457_MONOMER | -
Salicin 6-phosphate glucohydrolase | H2O + salicin-6-phosphate <-> salicyl alcohol + beta-D-glucose 6-phosphate(2-) | intracellular | 3.2.1.86 | Theth_0444 or MetaCyc_GHXV_457_MONOMER | -
ADP:D-glucose 6-phosphotransferase | H(+) + AMP + beta-D-glucose 6-phosphate(2-) <-> beta-D-glucose + ADP | intracellular | 2.7.1.147 | Theth_0333 or Theth_0713 | -
ADP:D-glucose 6-phosphotransferase | H(+) + AMP + alpha-D-glucose 6-phosphate(2-) <-> ADP + alpha-D-glucose | intracellular | 2.7.1.147 | Theth_0333 or Theth_0713 | -
alpha-D-Glucose 1-phosphate 1,6-phosphomutase | alpha-D-glucose 6-phosphate(2-) <-> alpha-D-glucose 1-phosphate(2-) | intracellular | 5.4.2.10, 5.4.2.2, 5.4.2.5, 5.4.2.6, 5.4.2.8 | MetaCyc_GHXV_246_MONOMER or MetaCyc_GHXV_1540_MONOMER | -
D-Fructose-1,6-bisphosphate 1-phosphohydrolase | H2O + D-fructofuranose 1,6-bisphosphate(4-) <-> beta-D-fructofuranose 6-phosphate(2-) + phosphate | intracellular | 3.1.3.11 | Theth_1881 or Theth_1889 or Theth_1894 or MetaCyc_GHXV_378_MONOMER | -
ADP:D-fructose-6-phosphate 1-phosphotransferase | H(+) + AMP + D-fructofuranose 1,6-bisphosphate(4-) <-> ADP + beta-D-fructofuranose 6-phosphate(2-) | intracellular | 2.7.1.146 | Theth_1881 or Theth_1889 or Theth_1894 | -

Subsystem: Glycolysis / Gluconeogenesis